Cardiolipin Biosynthesis CL(20:3(11Z,14Z,17Z)/20:3(11Z,14Z,17Z)/16:0/14:0) (SMP0248599)

Organism: Homo sapiens
Category: Metabolite Pathway / Metabolic

Summary:
Cardiolipin (CL) is an important component of the inner mitochondrial membrane where it constitutes about 20% of the total lipid composition. It is essential for the optimal function of numerous enzymes that are involved in mitochondrial energy metabolism (Wikipedia). Cardiolipin biosynthesis occurs mainly in the mitochondria, but there also exists an alternative synthesis route for CDP-diacylglycerol that takes place in the endoplasmic reticulum. This second route may supplement this pathway. All membrane-localized enzymes are coloured dark green in the image. First, dihydroxyacetone phosphate (or glycerone phosphate) from glycolysis is used by the cytosolic enzyme glycerol-3-phosphate dehydrogenase [NAD(+)] to synthesize sn-glycerol 3-phosphate. Second, the mitochondrial outer membrane enzyme glycerol-3-phosphate acyltransferase esterifies an acyl-group to the sn-1 position of sn-glycerol 3-phosphate to form 1-acyl-sn-glycerol 3-phosphate (lysophosphatidic acid or LPA). Third, the enzyme 1-acyl-sn-glycerol-3-phosphate acyltransferase converts LPA into phosphatidic acid (PA or 1,2-diacyl-sn-glycerol 3-phosphate) by esterifying an acyl-group to the sn-2 position of the glycerol backbone. PA is then transferred to the inner mitochondrial membrane to continue cardiolipin synthesis. Fourth, magnesium-dependent phosphatidate cytidylyltransferase catalyzes the conversion of PA into CDP-diacylglycerol. Fifth, CDP-diacylglycerol--glycerol-3-phosphate 3-phosphatidyltransferase synthesizes phosphatidylglycerophosphate (PGP). Sixth, phosphatidylglycerophosphatase and protein-tyrosine phosphatase dephosphorylates PGP to form phosphatidylglycerol (PG). Last, cardiolipin synthase catalyzes the synthesis of cardiolipin by transferring a phosphatidyl group from a second CDP-diacylglycerol to PG. It requires a divalent metal cation cofactor.

Reactions among these elements:
1. Dihydroxyacetone phosphate + NADH => Glycerol 3-phosphate + NAD; enzyme: Glycerol-3-phosphate dehydrogenase [NAD(+)], cytoplasmic (GPD1)

Proteins:
Glycerol-3-phosphate dehydrogenase [NAD(+)], cytoplasmic (GPD1, P21695); 1-Acyl-sn-glycerol-3-phosphate acyltransferase epsilon (AGPAT5, Q9NUQ2); Phosphatidate cytidylyltransferase 2 (CDS2, O95674); CDP-diacylglycerol--glycerol-3-phosphate 3-phosphatidyltransferase, mitochondrial (PGS1, Q32NB8); Phosphatidylglycerophosphatase and protein-tyrosine phosphatase 1 (PTPMT1, Q8WUK0); Cardiolipin synthase (CRLS1, Q9UJA2); Glycerol-3-phosphate acyltransferase

Genes in the diagram:
GPAM

Metabolites:
CDP-DG(16:0/14:0); Coenzyme A; Cytidine monophosphate; Cytidine triphosphate; Dihydroxyacetone phosphate; Eicosatrienoyl-CoA; Glycerol 3-phosphate; Hydrogen Ion; NAD; NADH; PG(16:0/16:0); Phosphate; Pyrophosphate; Water

References:
PMID 16678169, PMID 21173190, PMID 22409430, PMID 18238778, PMID 16460752, PMID 24549054, PMID 7772607, PMID 14702039, PMID 17974005